Histidine metabolism in Lactobacillus helveticus
Subsystem of Lactobacillus helveticus M3 (Tjmoutinho/Lactobacillus), a genome-scale metabolic model of Lactobacillus helveticus. It holds 5 reactions and 5 genes.
The model file names no subsystems; reactions are grouped by the subsystem or pathway that their identifiers have in BiGG, VMH, KEGG or MetaCyc, so a group may be only a fragment of its pathway.

1. beta-Alanyl-N(pai)-methyl-L-histidine hydrolase (rxn02353_c), EC 3.4.13.20, 3.4.13.5
   H2O + Anserine <-> beta-Alanine + 1-Methylhistidine  (cytosol)
   Genes: 1587_._21_._peg_._441

2. N-Formyl-L-aspartate amidohydrolase (rxn00376_c), EC 3.5.1.15, 3.5.1.8
   H2O + N-Formyl-L-aspartate <-> L-Aspartate + Formate  (cytosol)
   Genes: 1587_._21_._peg_._879

3. N-Formimino-L-glutamate formiminohydrolase (rxn01639_c), EC 3.5.3.8
   L-Glutamate + Formamide -> H2O + N-Formimino-L-glutamate  (cytosol)
   Genes: 1587_._21_._peg_._1352

4. 5-Formiminotetrahydrofolate:L-glutamate N-formiminotransferase (rxn01641_c), EC 2.1.2.5
   L-Glutamate + 5-Formiminotetrahydrofolate <-> Tetrahydrofolate + N-Formimino-L-glutamate  (cytosol)
   Genes: 1587_._21_._peg_._1271

5. D-erythro-1-(Imidazol-4-yl)glycerol 3-phosphate hydro-lyase (rxn02473_c), EC 4.2.1.19
   D-erythro-imidazol-glycerol-phosphate -> H2O + imidazole acetol-phosphate  (cytosol)
   Genes: 1587_._21_._peg_._1682